Aminoacyl-tRNA biosynthesis in Dickeya dadantii (strain 3937)
Subsystem of Path2Models BMID000000141908, a genome-scale metabolic model of Dickeya dadantii (strain 3937). It holds 24 reactions and 52 genes.
The model assigns no subsystems; reactions are grouped by the KEGG pathway of their KEGG reaction, so a group may be only a fragment of its pathway. Arrows are two-way because the pipeline did not curate directions.

- (6S)-5,6,7,8-tetrahydrofolate + N-formylmethionyl-tRNA(fMet) ⇌ 10-formyltetrahydrofolate(2-) + Met-tRNA(Met) in the intracellular. 10-Formyltetrahydrofolate:L-methionyl-tRNA N-formyltransferase (EC 2.1.2.9), encoded by Dda3937_01522. KEGG R03940.
- H(+) + diphosphate(3-) + AMP + Met-tRNA(Met) ⇌ ATP + L-methionine zwitterion + tRNA(Met) in the intracellular. L-Methionine:tRNAMet ligase (AMP-forming) (EC 6.1.1.10), encoded by Dda3937_03935 or MetaCyc_GHFQ_1432_MONOMER. KEGG R03659.
- H(+) + ATP + L-cysteine zwitterion + tRNA(Cys) ⇌ diphosphate(3-) + AMP + L-cysteinyl-tRNA(Cys) in the intracellular. L-Cysteine:tRNA(Cys) ligase (AMP-forming) (EC 6.1.1.16), encoded by Dda3937_01678 or MetaCyc_GHFQ_3304_MONOMER. KEGG R03650.
- ATP + L-glutamate + tRNA(Glu) ⇌ diphosphate(3-) + AMP + L-glutamyl-tRNA(Glu) in the intracellular. L-glutamate:tRNA(Glu) ligase (AMP-forming) (EC 6.1.1.17, 6.1.1.24), encoded by Dda3937_03502 or MetaCyc_GHFQ_3459_MONOMER. KEGG R05578.
- H2O + ATP + L-glutamine zwitterion + L-glutamyl-tRNA(Glu) ⇌ 2 H(+) + ADP + L-glutamate + Gln-tRNA(Gln) + phosphate in the intracellular. Glu-tRNA(Gln):L-glutamine amido-ligase(ADP-forming) (EC 6.3.5.7), encoded by Dda3937_00909. KEGG R03905.
- H(+) + diphosphate(3-) + AMP + Gln-tRNA(Gln) ⇌ ATP + L-glutamine zwitterion + tRNA(Gln) in the intracellular. L-Glutamine:tRNA(Gln) ligase (AMP-forming) (EC 6.1.1.18), encoded by Dda3937_01562 or MetaCyc_GHFQ_1359_MONOMER. KEGG R03652.
- H2O + ATP + L-glutamine zwitterion + L-aspartyl-tRNA(Asn) ⇌ 2 H(+) + ADP + L-glutamate + Asn-tRNA(Asn) + phosphate in the intracellular. Asp-tRNA(Asn):L-glutamine amido-ligase (ADP-forming) (EC 6.3.5.6), encoded by Dda3937_00909. KEGG R04212.
- H(+) + diphosphate(3-) + AMP + Asn-tRNA(Asn) ⇌ L-asparagine zwitterion + ATP + tRNA(Asn) in the intracellular. L-Asparagine:tRNA(Asn) ligase (AMP-forming) (EC 6.1.1.22), encoded by Dda3937_03662 or MetaCyc_GHFQ_2800_MONOMER. KEGG R03648.
- H(+) + diphosphate(3-) + AMP + L-isoleucyl-tRNA(Ile) ⇌ L-isoleucine zwitterion + ATP + tRNA(Ile) in the intracellular. L-Isoleucine:tRNA(Ile) ligase (AMP-forming) (EC 6.1.1.5), encoded by Dda3937_01396 or MetaCyc_GHFQ_4001_MONOMER. KEGG R03656.
- H(+) + diphosphate(3-) + AMP + L-histidyl-tRNA(His) ⇌ L-histidine zwitterion + ATP + tRNA(His) in the intracellular. L-Histidine:tRNA(His) ligase (AMP-forming) (EC 6.1.1.21), encoded by Dda3937_03706 or MetaCyc_GHFQ_3384_MONOMER. KEGG R03655.
- H(+) + diphosphate(3-) + AMP + L-phenylalanyl-tRNA(Phe) ⇌ ATP + tRNA(Phe) + L-phenylalanine in the intracellular. L-Phenylalanine:tRNA(Ala) ligase (AMP-forming) (EC 6.1.1.20), encoded by Dda3937_03678 or Dda3937_03679 or MetaCyc_GHFQ_2481_MONOMER or MetaCyc_GHFQ_2482_MONOMER. KEGG R03660.
- 2 H(+) + diphosphate(3-) + AMP + Arg-tRNA(Arg) ⇌ ATP + L-argininium(1+) + tRNA(Arg) in the intracellular. L-Arginine:tRNA(Arg) ligase (AMP-forming) (EC 6.1.1.19), encoded by Dda3937_01606 or MetaCyc_GHFQ_2175_MONOMER. KEGG R03646.
- H(+) + diphosphate(3-) + AMP + glycyl-tRNA(Gly) ⇌ glycine + ATP + tRNA(Gly) in the intracellular. glycine:tRNA(Gly) ligase (AMP-forming) (EC 6.1.1.14), encoded by Dda3937_01010 or Dda3937_01011 or MetaCyc_GHFQ_4570_MONOMER or MetaCyc_GHFQ_4571_MONOMER. KEGG R03654.
- ATP + L-aspartate(1-) + tRNA(Asp) ⇌ diphosphate(3-) + AMP + L-aspartyl-tRNA(Asn) in the intracellular. L-Aspartate:tRNA(Asp) ligase (AMP-forming) (EC 6.1.1.12, 6.1.1.23), encoded by Dda3937_01616 or MetaCyc_GHFQ_2187_MONOMER. KEGG R05577.
- H(+) + diphosphate(3-) + AMP + L-seryl-tRNA(Ser) ⇌ ATP + L-serine + tRNA(Ser) in the intracellular. L-Serine:tRNA(Ser) ligase (AMP-forming) (EC 6.1.1.11), encoded by Dda3937_00132 or MetaCyc_GHFQ_2090_MONOMER. KEGG R03662.
- H(+) + ATP + L-serine + tRNA(Sec) ⇌ diphosphate(3-) + AMP + L-seryl-tRNA(Sec) in the intracellular. L-serine:tRNASec ligase (AMP-forming) (EC 6.1.1.11), encoded by Dda3937_00132 or MetaCyc_GHFQ_2090_MONOMER. KEGG R08218.
- H(+) + diphosphate(3-) + AMP + L-valyl-tRNA(Val) ⇌ L-valine zwitterion + ATP + tRNA(Val) in the intracellular. L-Valine:tRNAVal ligase (AMP-forming) (EC 6.1.1.9), encoded by Dda3937_01296 or MetaCyc_GHFQ_419_MONOMER. KEGG R03665.
- H(+) + diphosphate(3-) + AMP + Ala-tRNA(Ala) ⇌ ATP + L-alanine zwitterion + tRNA(Ala) in the intracellular. L-Alanine:tRNA(Ala) ligase (AMP-forming) (EC 6.1.1.7), encoded by Dda3937_03152 or MetaCyc_GHFQ_3555_MONOMER. KEGG R03038.
- H(+) + ATP + L-lysinium(1+) + MNXM95609 ⇌ diphosphate(3-) + AMP + L-lysyl-tRNA(Lys) in the intracellular. L-Lysine:tRNALys ligase (AMP-forming) (EC 6.1.1.6), encoded by Dda3937_02148 or Dda3937_02292 or MetaCyc_GHFQ_707_MONOMER or MetaCyc_GHFQ_2023_MONOMER or MetaCyc_GHFQ_4132_MONOMER. KEGG R03658.
- H(+) + diphosphate(3-) + AMP + Leu-tRNA(Leu) ⇌ L-leucine zwitterion + ATP + tRNA(Leu) in the intracellular. L-Leucine:tRNA(Leu) ligase (AMP-forming) (EC 6.1.1.4), encoded by Dda3937_02477 or MetaCyc_GHFQ_1334_MONOMER. KEGG R03657.
- H(+) + diphosphate(3-) + AMP + L-threonyl-tRNA(Thr) ⇌ L-threonine zwitterion + ATP + tRNA(Thr) in the intracellular. L-Threonine:tRNA(Thr) ligase (AMP-forming) (EC 6.1.1.3), encoded by Dda3937_03683 or MetaCyc_GHFQ_2396_MONOMER or MetaCyc_GHFQ_2486_MONOMER. KEGG R03663.
- H(+) + diphosphate(3-) + AMP + L-tryptophyl-tRNA(Trp) ⇌ ATP + tRNA(Trp) + L-tryptophan zwitterion in the intracellular. L-Tryptophan -tRNA(Trp) ligase (AMP-forming) (EC 6.1.1.2), encoded by Dda3937_04188 or MetaCyc_GHFQ_4251_MONOMER. KEGG R03664.
- H(+) + diphosphate(3-) + AMP + L-tyrosyl-tRNA(Tyr) ⇌ ATP + L-tyrosine zwitterion + tRNA(Tyr) in the intracellular. L-Tyrosine:tRNA(Tyr) ligase (AMP-forming) (EC 6.1.1.1), encoded by Dda3937_00065 or MetaCyc_GHFQ_2725_MONOMER. KEGG R02918.
- H(+) + diphosphate(3-) + AMP + L-prolyl-tRNA(Pro) ⇌ L-proline + ATP + tRNA(Pro) in the intracellular. L-proline:tRNA(Pro) ligase (AMP-forming) (EC 6.1.1.15), encoded by Dda3937_03912 or MetaCyc_GHFQ_1255_MONOMER or MetaCyc_GHFQ_3228_MONOMER or MetaCyc_GHFQ_3690_MONOMER. KEGG R03661.

Genes: Dda3937_01522, Dda3937_03502, MetaCyc_GHFQ_3459_MONOMER, Dda3937_01396, MetaCyc_GHFQ_4001_MONOMER, Dda3937_03662, MetaCyc_GHFQ_2800_MONOMER, Dda3937_03706, MetaCyc_GHFQ_3384_MONOMER, Dda3937_03678, Dda3937_03679, MetaCyc_GHFQ_2481_MONOMER, MetaCyc_GHFQ_2482_MONOMER, Dda3937_01606, MetaCyc_GHFQ_2175_MONOMER, Dda3937_01562, MetaCyc_GHFQ_1359_MONOMER, Dda3937_01678, MetaCyc_GHFQ_3304_MONOMER, Dda3937_01010, Dda3937_01011, MetaCyc_GHFQ_4570_MONOMER, MetaCyc_GHFQ_4571_MONOMER, Dda3937_01616, MetaCyc_GHFQ_2187_MONOMER, Dda3937_00132, MetaCyc_GHFQ_2090_MONOMER, Dda3937_03935, MetaCyc_GHFQ_1432_MONOMER, Dda3937_01296, MetaCyc_GHFQ_419_MONOMER, Dda3937_03152, MetaCyc_GHFQ_3555_MONOMER, Dda3937_02148, Dda3937_02292, MetaCyc_GHFQ_707_MONOMER, MetaCyc_GHFQ_2023_MONOMER, MetaCyc_GHFQ_4132_MONOMER, Dda3937_02477, MetaCyc_GHFQ_1334_MONOMER, Dda3937_03683, MetaCyc_GHFQ_2396_MONOMER, MetaCyc_GHFQ_2486_MONOMER, Dda3937_04188, MetaCyc_GHFQ_4251_MONOMER, Dda3937_00065, MetaCyc_GHFQ_2725_MONOMER, Dda3937_03912, MetaCyc_GHFQ_1255_MONOMER, MetaCyc_GHFQ_3228_MONOMER, MetaCyc_GHFQ_3690_MONOMER, Dda3937_00909